A KEGG organism pathway
Organism: Desulfuromonas sp. DDH964 (Prokaryotes > Bacteria > Thermodesulfobacteriota > Desulfuromonas) (part 5 of 7)
Derived from the reference map by orthology, which does not show that the pathway is active here.

## Reaction sequence 72
2) Geranyl diphosphate + Isopentenyl diphosphate <=> trans,trans-Farnesyl diphosphate. Geranyl diphosphate + Isopentenyl diphosphate <=> Diphosphate + trans,trans-Farnesyl diphosphate (R02003, EC 2.5.1.10). Catalysed by geranylgeranyl diphosphate synthase, type II: DBW_2426.
3) trans,trans-Farnesyl diphosphate + Isopentenyl diphosphate <=> Geranylgeranyl diphosphate. trans,trans-Farnesyl diphosphate + Isopentenyl diphosphate <=> Diphosphate + Geranylgeranyl diphosphate (R02061, EC 2.5.1.29). Catalysed by geranylgeranyl diphosphate synthase, type II: DBW_2426.

## Reaction sequence 73 (genes listed for only part of it)
1) L-Methionine <=> S-Adenosyl-L-methionine. Orthophosphate + Diphosphate + S-Adenosyl-L-methionine <=> ATP + L-Methionine + H2O (R00177, EC 2.5.1.6). Catalysed by S-adenosylmethionine synthetase: DBW_2217.
2) S-Adenosyl-L-methionine <=> S-Adenosyl-L-homocysteine. S-Adenosyl-L-methionine + DNA cytosine <=> S-Adenosyl-L-homocysteine + 5-Methylcytosine in DNA (R04858, EC 2.1.1.37). Catalysed by DNA (cytosine-5)-methyltransferase 1: DBW_1159.
3) S-Adenosyl-L-homocysteine <=> L-Homocysteine. S-Adenosyl-L-homocysteine + H2O <=> Adenosine + L-Homocysteine (R00192, EC 3.13.2.1). Catalysed by adenosylhomocysteinase: DBW_2213.
4) L-Serine + L-Homocysteine <=> L-Cystathionine. Reaction R01290. No gene is listed for this step.

## Reaction sequence 74 (genes listed for only part of it)
1) Pyruvate <=> (R)-2-Methylmalate. Reaction R07399. No gene is listed for this step.
2) (R)-2-Methylmalate <=> 2-Methylmaleate. (R)-2-Methylmalate <=> 2-Methylmaleate + H2O (R03896, EC 4.2.1.35). Catalysed by 3-isopropylmalate/(R)-2-methylmalate dehydratase large subunit: DBW_0809, DBW_2191; 3-isopropylmalate/(R)-2-methylmalate dehydratase small subunit: DBW_0808, DBW_2190.
3) 2-Methylmaleate <=> D-erythro-3-Methylmalate. 2-Methylmaleate + H2O <=> D-erythro-3-Methylmalate (R03898, EC 4.2.1.35). Catalysed by 3-isopropylmalate/(R)-2-methylmalate dehydratase large subunit: DBW_0809, DBW_2191; 3-isopropylmalate/(R)-2-methylmalate dehydratase small subunit: DBW_0808, DBW_2190.
4) D-erythro-3-Methylmalate <=> 2-Oxobutanoate. 2-Oxobutanoate + CO2 + NADH + H+ <=> D-erythro-3-Methylmalate + NAD+ (R00994, EC 1.1.1.85). Catalysed by 3-isopropylmalate dehydrogenase: DBW_2187.

## Reaction sequence 75 (genes listed for only part of it)
1) 3-Phospho-D-glycerate <=> 3-Phosphonooxypyruvate. 3-Phospho-D-glycerate + NAD+ <=> 3-Phosphonooxypyruvate + NADH + H+ (R01513, EC 1.1.1.95). Catalysed by D-3-phosphoglycerate dehydrogenase / 2-oxoglutarate reductase: DBW_0678, DBW_3618.
2) 3-Phosphonooxypyruvate <=> O-Phospho-L-serine. Reaction R04173. No gene is listed for this step.
3) O-Phospho-L-serine <=> L-Serine. O-Phospho-L-serine + H2O <=> L-Serine + Orthophosphate (R00582, EC 3.1.3.3). Catalysed by phosphoserine phosphatase: serB (DBW_2892).

## Reaction sequence 76 (genes listed for only part of it)
1) Propanoyl-CoA <=> (S)-Methylmalonyl-CoA. Reaction R01859. No gene is listed for this step.
2) (S)-Methylmalonyl-CoA <=> (R)-Methylmalonyl-CoA. (R)-Methylmalonyl-CoA <=> (S)-Methylmalonyl-CoA (R02765, EC 5.1.99.1). Catalysed by methylmalonyl-CoA/ethylmalonyl-CoA epimerase: DBW_3608.
3) (R)-Methylmalonyl-CoA <=> Succinyl-CoA (R00833, EC 5.4.99.2). Catalysed by methylmalonyl-CoA mutase: DBW_3610.

## Reaction sequence 77
1) Nitrate <=> Nitrite. Nitrite + Acceptor + H2O <=> Nitrate + Reduced acceptor (R00798, EC 1.7.99.-). Catalysed by nitrate reductase / nitrite oxidoreductase, alpha subunit: narG (DBW_2564); nitrate reductase / nitrite oxidoreductase, beta subunit: DBW_2563; nitrate reductase gamma subunit: narX_1 (DBW_2561).
2) Nitrite <=> Ammonia. Ammonia + 2 H2O + 6 Oxidized ferredoxin <=> Nitrite + 6 Reduced ferredoxin + 6 H+ (R00790, EC 1.7.7.1). Catalysed by ferredoxin-nitrite reductase: DBW_0155.

## Reaction sequence 78 (genes listed for only part of it)
1) GMP <=> Guanosine. GMP + H2O <=> Guanosine + Orthophosphate (R01227, EC 3.1.3.5). Catalysed by 5'/3'-nucleotidase: DBW_1848.
2) Guanosine <=> Guanine. Guanosine + Orthophosphate <=> Guanine + alpha-D-Ribose 1-phosphate (R02147, EC 2.4.2.1). Catalysed by purine-nucleoside phosphorylase: DBW_1605; purine-nucleoside/S-methyl-5'-thioadenosine phosphorylase / adenosine deaminase: DBW_3229; purine/pyrimidine-nucleoside phosphorylase: DBW_0863.
3) Guanine <=> Xanthine. Reaction R01676. No gene is listed for this step.
4) Xanthine <=> Urate. Reaction R02103 or R02107. No gene is listed for this step.

## Reaction sequence 79 (genes listed for only part of it)
1) Sedoheptulose 7-phosphate <=> D-glycero-alpha-D-manno-Heptose 7-phosphate (R09769, EC 5.3.1.28). Catalysed by D-sedoheptulose 7-phosphate isomerase: DBW_2320, DBW_3492.
2) D-glycero-alpha-D-manno-Heptose 7-phosphate <=> D-glycero-alpha-D-manno-Heptose 1,7-bisphosphate. Reaction R09770. No gene is listed for this step.
3) D-glycero-alpha-D-manno-Heptose 1,7-bisphosphate <=> D-glycero-alpha-D-manno-Heptose 1-phosphate. D-glycero-alpha-D-manno-Heptose 1,7-bisphosphate + H2O <=> D-glycero-alpha-D-manno-Heptose 1-phosphate + Orthophosphate (R09771, EC 3.1.3.83). Catalysed by D-glycero-D-manno-heptose 1,7-bisphosphate phosphatase: DBW_2315.
4) D-glycero-alpha-D-manno-Heptose 1-phosphate <=> GDP-D-glycero-alpha-D-manno-heptose. Reaction R09772. No gene is listed for this step.

## Further reactions
* (25R)-3alpha,7alpha,12alpha-Trihydroxy-5beta-cholestan-26-oyl-CoA <=> (25S)-3alpha,7alpha,12alpha-Trihydroxy-5beta-cholestan-26-oyl-CoA (R08734, EC 5.1.99.4). Catalysed by alpha-methylacyl-CoA racemase: bbsE (DBW_0040).
* (25R)-3alpha,7alpha-Dihydroxy-5beta-cholestanoyl-CoA <=> (25S)-3alpha,7alpha-Dihydroxy-5beta-cholestanoyl-CoA (R08739, EC 5.1.99.4). Catalysed by alpha-methylacyl-CoA racemase: bbsE.
* 3-Oxopropanoate <=> 3-Hydroxypropanoate. 3-Hydroxypropanoate + NADP+ <=> 3-Oxopropanoate + NADPH + H+ (R09289, EC 1.1.1.-). Catalysed by 3-hydroxy acid dehydrogenase / malonic semialdehyde reductase: DBW_1344.
* 3-Hydroxypropionyl-CoA <=> Propenoyl-CoA. 3-Hydroxypropionyl-CoA <=> Propenoyl-CoA + H2O (R03045, EC 4.2.1.17). Catalysed by 3-hydroxyacyl-CoA dehydrogenase / enoyl-CoA hydratase / 3-hydroxybutyryl-CoA epimerase: DBW_2391.
* Propenoyl-CoA <=> Propanoyl-CoA. Propanoyl-CoA + NADP+ <=> Propenoyl-CoA + NADPH + H+ (R00919, EC 1.3.1.-). Catalysed by acrylyl-CoA reductase (NADPH): DBW_3368.
* 4-Hydroxybutyryl-CoA <=> Crotonoyl-CoA. 4-Hydroxybutyryl-CoA <=> Crotonoyl-CoA + H2O (R10782, EC 4.2.1.120). Catalysed by 4-hydroxybutyryl-CoA dehydratase / vinylacetyl-CoA-Delta-isomerase: abfD (DBW_0157).
* 2-Hydroxymuconate <=> gamma-Oxalocrotonate (R03966, EC 5.3.2.6). Catalysed by 4-oxalocrotonate tautomerase: DBW_1337, DBW_1563, DBW_1584.
* 2-Hydroxy-5-methyl-cis,cis-muconate <=> 2-Oxo-5-methyl-cis-muconate (R05389, EC 5.3.2.6). Catalysed by 4-oxalocrotonate tautomerase: DBW_1337, DBW_1563, DBW_1584.
* 3-Oxo-OPC8-CoA <=> OPC6-CoA. OPC6-CoA + Acetyl-CoA <=> CoA + 3-Oxo-OPC8-CoA (R07891, EC 2.3.1.16). Catalysed by acetyl-CoA acyltransferase: fadA.
* 3-Oxo-OPC6-CoA <=> OPC4-CoA. OPC4-CoA + Acetyl-CoA <=> CoA + 3-Oxo-OPC6-CoA (R07895, EC 2.3.1.16). Catalysed by acetyl-CoA acyltransferase: fadA.
* 3-Oxo-OPC4-CoA <=> (+)-7-Isojasmonic acid CoA. (+)-7-Isojasmonic acid CoA + Acetyl-CoA <=> CoA + 3-Oxo-OPC4-CoA (R07899, EC 2.3.1.16). Catalysed by acetyl-CoA acyltransferase: fadA.
* 2-Oxoglutarate + Acetyl-CoA <=> (R)-2-Hydroxybutane-1,2,4-tricarboxylate. Acetyl-CoA + H2O + 2-Oxoglutarate <=> (R)-2-Hydroxybutane-1,2,4-tricarboxylate + CoA (R00271, EC 2.3.3.14). Catalysed by homocitrate synthase NifV: DBW_0078.
* (2S)-Ethylmalonyl-CoA <=> (2R)-Ethylmalonyl-CoA (R09979, EC 5.1.99.1). Catalysed by methylmalonyl-CoA/ethylmalonyl-CoA epimerase: DBW_3608.
* 2-Oxoglutarate <=> L-Glutamate. L-Glutamate + NADP+ + H2O <=> 2-Oxoglutarate + Ammonia + NADPH + H+ (R00248, EC 1.4.1.13, 1.4.1.3, 1.4.1.4). Catalysed by glutamate dehydrogenase (NAD(P)+): DBW_0093; glutamate dehydrogenase (NADP+): DBW_1086; glutamate synthase (NADPH) large chain: DBW_0796, DBW_2961; glutamate synthase (NADPH) small chain: DBW_2960.
* D-Erythrose 4-phosphate + Glycerone phosphate <=> Sedoheptulose 1,7-bisphosphate. Sedoheptulose 1,7-bisphosphate <=> Glycerone phosphate + D-Erythrose 4-phosphate (R01829, EC 4.1.2.13). Catalysed by fructose-bisphosphate aldolase, class II: fda.
* 5'-Methylthioadenosine <=> S-Methyl-5-thio-D-ribose 1-phosphate. 5'-Methylthioadenosine + Orthophosphate <=> Adenine + S-Methyl-5-thio-D-ribose 1-phosphate (R01402, EC 2.4.2.28). Catalysed by 5'-methylthioadenosine phosphorylase: DBW_1600; purine-nucleoside/S-methyl-5'-thioadenosine phosphorylase / adenosine deaminase: DBW_3229.
* S-Methyl-5-thio-D-ribose 1-phosphate <=> S-Methyl-5-thio-D-ribulose 1-phosphate (R04420, EC 5.3.1.23). Catalysed by methylthioribose-1-phosphate isomerase: DBW_0818.
* trans-Anhydromevalonate 5-phosphate <=> Isopentenyl phosphate. trans-Anhydromevalonate 5-phosphate <=> Isopentenyl phosphate + CO2 (R12895, EC 4.1.1.126). Catalysed by flavin prenyltransferase: DBW_0509.
* 5-Oxopentanoate <=> Glutarate. 5-Oxopentanoate + NAD+ + H2O <=> Glutarate + NADH + H+ (R02401, EC 1.2.1.20). Catalysed by succinate-semialdehyde dehydrogenase / glutarate-semialdehyde dehydrogenase: DBW_1343, DBW_1562.
* (S)-2-Hydroxyglutarate <=> 2-Oxoglutarate. (S)-2-Hydroxyglutarate + Quinone <=> 2-Oxoglutarate + Hydroquinone (R12217, EC 1.1.5.13). Catalysed by (S)-2-hydroxyglutarate dehydrogenase: lhgO (DBW_2912).
* 1,4-Dihydroxy-2-naphthoyl-CoA <=> 1,4-Dihydroxy-2-naphthoate. 1,4-Dihydroxy-2-naphthoyl-CoA + H2O <=> 1,4-Dihydroxy-2-naphthoate + CoA (R07262, EC 3.1.2.28). Catalysed by 1,4-dihydroxy-2-naphthoyl-CoA hydrolase: ydiI (DBW_3078).
* alpha-D-Glucose 6-phosphate <=> beta-D-Glucose 6-phosphate (R02739, EC 5.3.1.9). Catalysed by glucose-6-phosphate isomerase: DBW_2492.
* 2-Phosphoglycolate <=> Glycolate. 2-Phosphoglycolate + H2O <=> Glycolate + Orthophosphate (R01334, EC 3.1.3.18). Catalysed by phosphoglycolate phosphatase: DBW_2155, DBW_3204.
* Glycolate + Oxygen <=> Glyoxylate + Hydrogen peroxide (R00475, EC 1.1.3.15). Catalysed by glycolate dehydrogenase FAD-linked subunit: DBW_3379, DBW_3516; glycolate dehydrogenase iron-sulfur subunit: DBW_3380, DBW_3515.
* Hydroxypyruvate <=> D-Glycerate. D-Glycerate + NADP+ <=> Hydroxypyruvate + NADPH + H+ (R01392, EC 1.1.1.79, 1.1.1.81). Catalysed by glyoxylate/hydroxypyruvate reductase: DBW_0694.
* Uridine <=> alpha-D-Ribose 1-phosphate. Uridine + Orthophosphate <=> Uracil + alpha-D-Ribose 1-phosphate (R01876, EC 2.4.2.2, 2.4.2.3). Catalysed by uridine phosphorylase: DBW_3340; purine/pyrimidine-nucleoside phosphorylase: DBW_0863.
* Demethylmenaquinol <=> Menaquinol. Demethylmenaquinol + S-Adenosyl-L-methionine <=> Menaquinol + S-Adenosyl-L-homocysteine (R09736, EC 2.1.1.163). Catalysed by demethylmenaquinone methyltransferase / 2-methoxy-6-polyprenyl-1,4-benzoquinol methylase: DBW_2707.
* 4-Hydroxybenzoate + all-trans-Polyprenyl diphosphate <=> 4-Hydroxy-3-polyprenylbenzoate. all-trans-Polyprenyl diphosphate + 4-Hydroxybenzoate <=> 4-Hydroxy-3-polyprenylbenzoate + Diphosphate (R05000, EC 2.5.1.39). Catalysed by 4-hydroxybenzoate polyprenyltransferase: DBW_0508.
* 4-Hydroxy-3-polyprenylbenzoate <=> 2-Polyprenylphenol. 2-Polyprenylphenol + CO2 <=> 4-Hydroxy-3-polyprenylbenzoate (R04985, EC 4.1.1.98). Catalysed by 4-hydroxy-3-polyprenylbenzoate decarboxylase: DBW_0402, DBW_0493; flavin prenyltransferase: DBW_0509.
* 2-Methoxy-6-all-trans-polyprenyl-1,4-benzoquinol <=> 5-Methoxy-2-methyl-3-(all-trans-polyprenyl)benzene-1,4-diol. S-Adenosyl-L-methionine + 2-Methoxy-6-all-trans-polyprenyl-1,4-benzoquinol <=> S-Adenosyl-L-homocysteine + 5-Methoxy-2-methyl-3-(all-trans-polyprenyl)benzene-1,4-diol (R09737, EC 2.1.1.201). Catalysed by demethylmenaquinone methyltransferase / 2-methoxy-6-polyprenyl-1,4-benzoquinol methylase: DBW_2707.
* N-Succinyl-2-L-amino-6-oxoheptanedioate <=> N-Succinyl-LL-2,6-diaminoheptanedioate. N-Succinyl-LL-2,6-diaminoheptanedioate + 2-Oxoglutarate <=> N-Succinyl-2-L-amino-6-oxoheptanedioate + L-Glutamate (R04475, EC 2.6.1.17). Catalysed by acetylornithine/N-succinyldiaminopimelate aminotransferase: DBW_0912.
* Phenylacetic acid <=> Phenylacetyl-CoA. ATP + Phenylacetic acid + CoA <=> AMP + Diphosphate + Phenylacetyl-CoA (R02539, EC 6.2.1.30). Catalysed by phenylacetate-CoA ligase: DBW_0158, DBW_1763, DBW_1931, DBW_1933.
* 5-Carboxy-2-pentenoyl-CoA <=> (3S)-3-Hydroxyadipyl-CoA. 5-Carboxy-2-pentenoyl-CoA + H2O <=> (3S)-3-Hydroxyadipyl-CoA (R06942, EC 4.2.1.17). Catalysed by 3-hydroxyacyl-CoA dehydrogenase / enoyl-CoA hydratase / 3-hydroxybutyryl-CoA epimerase: DBW_2391.
* (3S)-3-Hydroxyadipyl-CoA <=> 3-Oxoadipyl-CoA. (3S)-3-Hydroxyadipyl-CoA + NAD+ <=> 3-Oxoadipyl-CoA + NADH + H+ (R06941, EC 1.1.1.157, 1.1.1.35). Catalysed by 3-hydroxybutyryl-CoA dehydrogenase: mmgB (DBW_0045); 3-hydroxyacyl-CoA dehydrogenase / enoyl-CoA hydratase / 3-hydroxybutyryl-CoA epimerase: DBW_2391.
* 3-Oxoadipyl-CoA <=> Succinyl-CoA. Succinyl-CoA + Acetyl-CoA <=> CoA + 3-Oxoadipyl-CoA (R00829, EC 2.3.1.16). Catalysed by acetyl-CoA acyltransferase: fadA.
* 3,4-Dihydroxy-L-phenylalanine <=> 4,5-seco-Dopa. 3,4-Dihydroxy-L-phenylalanine + Oxygen <=> 4,5-seco-Dopa (R08836, EC 1.13.11.-). Catalysed by 4,5-DOPA dioxygenase extradiol: DBW_0692.
* L-Formylkynurenine <=> L-Kynurenine. L-Formylkynurenine + H2O <=> Formate + L-Kynurenine (R01959, EC 3.5.1.9). Catalysed by arylformamidase: DBW_0427.
* Oxaloacetate <=> L-Aspartate. L-Aspartate + 2-Oxoglutarate <=> Oxaloacetate + L-Glutamate (R00355, EC 2.6.1.1). Catalysed by aspartate aminotransferase: DBW_2167.
* Pyruvate <=> L-Alanine. L-Alanine + 2-Oxoglutarate <=> Pyruvate + L-Glutamate (R00258, EC 2.6.1.2). Catalysed by alanine-synthesizing transaminase: DBW_3597.
* N-Acetyl-L-citrulline <=> L-Citrulline. N-Acetyl-L-citrulline + H2O <=> Acetate + L-Citrulline (R09107, EC 3.5.1.16). Catalysed by acetylornithine deacetylase: argE.
* Indoleglycerol phosphate <=> Indole. Indoleglycerol phosphate <=> Indole + D-Glyceraldehyde 3-phosphate (R02340, EC 4.2.1.20). Catalysed by tryptophan synthase alpha chain: DBW_1207; tryptophan synthase beta chain: DBW_1203; tryptophan synthase beta chain: DBW_1201.
* Nitrogen <=> Ammonia. 16 ATP + Nitrogen + 8 Reduced ferredoxin + 8 H+ + 16 H2O <=> 16 Orthophosphate + 16 ADP + 8 Oxidized ferredoxin + 2 Ammonia + Hydrogen (R05185, EC 1.18.6.1). Catalysed by nitrogenase molybdenum-iron protein alpha chain: DBW_0103; nitrogenase iron protein NifH: DBW_0104; nitrogenase molybdenum-iron protein beta chain: DBW_0102.
* Hydroxylamine <=> Nitrite. Hydroxylamine + H2O + 4 Ferricytochrome c <=> Nitrite + 4 Ferrocytochrome c + 5 H+ (R10164, EC 1.7.2.6). Catalysed by hydroxylamine dehydrogenase: DBW_1324.
* D-Glyceraldehyde 3-phosphate <=> 3-Phospho-D-glycerate. D-Glyceraldehyde 3-phosphate + NADP+ + H2O <=> 3-Phospho-D-glycerate + NADPH + H+ (R01058, EC 1.2.1.9). Catalysed by glyceraldehyde-3-phosphate dehydrogenase (NADP+): DBW_0762.
* Thiamin monophosphate <=> Thiamine. Thiamin monophosphate + H2O <=> Thiamine + Orthophosphate (R02135, EC 3.1.3.1, 3.1.3.100). Catalysed by alkaline phosphatase: phoA; ribosome biogenesis GTPase / thiamine phosphate phosphatase: DBW_2939.
* L-Histidine <=> Urocanate. L-Histidine <=> Urocanate + Ammonia (R01168, EC 4.3.1.3). Catalysed by histidine ammonia-lyase: tam (DBW_1764).
* D-Glucose 1-phosphate <=> ADP-glucose. ATP + D-Glucose 1-phosphate <=> Diphosphate + ADP-glucose (R00948, EC 2.7.7.27). Catalysed by glucose-1-phosphate adenylyltransferase: DBW_2388.
* ADP-glucose <=> Amylose. ADP-glucose + Amylose <=> ADP + Amylose (R02421, EC 2.4.1.21). Catalysed by starch synthase: DBW_3219.
* L-Threonine <=> 2-Oxobutanoate. L-Threonine <=> 2-Oxobutanoate + Ammonia (R00996, EC 4.3.1.19). Catalysed by threonine dehydratase: DBW_2123.
* 7,8-Dihydroneopterin 3'-triphosphate <=> 6-Pyruvoyltetrahydropterin. 7,8-Dihydroneopterin 3'-triphosphate <=> 6-Pyruvoyltetrahydropterin + Triphosphate (R04286, EC 4.2.3.12). Catalysed by 6-pyruvoyltetrahydropterin/6-carboxytetrahydropterin synthase: DBW_1958.
* Ammonia <=> L-Glutamine. ATP + L-Glutamate + Ammonia <=> ADP + Orthophosphate + L-Glutamine (R00253, EC 6.3.1.2). Catalysed by glutamine synthetase: DBW_1679.
* (2R)-3-Sulfolactate <=> 3-Sulfopyruvate. (2R)-3-Sulfolactate + NAD+ <=> 3-Sulfopyruvate + NADH + H+ (R07136, EC 1.1.1.37). Catalysed by malate dehydrogenase: DBW_1361.
* Propanoyl-CoA <=> Propenoyl-CoA. Electron-transferring flavoprotein + Propanoyl-CoA <=> Reduced electron-transferring flavoprotein + Propenoyl-CoA (R04432, EC 1.3.8.1). Catalysed by butyryl-CoA dehydrogenase: acdA_1.
* O-Phospho-L-homoserine <=> L-Threonine. O-Phospho-L-homoserine + H2O <=> L-Threonine + Orthophosphate (R01466, EC 4.2.3.1). Catalysed by threonine synthase: DBW_1683.
* Dimethylamine <=> 2-(Methylthio)ethanesulfonate. Dimethylamine + Coenzyme M <=> 2-(Methylthio)ethanesulfonate + Methylamine (R09999, EC 2.1.1.247, 2.1.1.249). Catalysed by dimethylamine corrinoid protein: DBW_0171.
* Acetoacetate <=> (R)-3-Hydroxybutanoate. (R)-3-Hydroxybutanoate + NAD+ <=> Acetoacetate + NADH + H+ (R01361, EC 1.1.1.30). Catalysed by 3-hydroxybutyrate dehydrogenase: DBW_3521.
* GTP <=> (8S)-3',8-Cyclo-7,8-dihydroguanosine 5'-triphosphate. GTP + S-Adenosyl-L-methionine + Reduced acceptor <=> (8S)-3',8-Cyclo-7,8-dihydroguanosine 5'-triphosphate + 5'-Deoxyadenosine + L-Methionine + Acceptor (R09394, EC 4.1.99.22). Catalysed by GTP 3',8-cyclase: DBW_3382.
* (8S)-3',8-Cyclo-7,8-dihydroguanosine 5'-triphosphate <=> Precursor Z. (8S)-3',8-Cyclo-7,8-dihydroguanosine 5'-triphosphate + H2O <=> Precursor Z + Diphosphate (R11372, EC 4.6.1.17). Catalysed by cyclic pyranopterin monophosphate synthase: DBW_3374.
* Adenylated molybdopterin <=> Molybdoenzyme molybdenum cofactor. Adenylated molybdopterin + Molybdate <=> Molybdoenzyme molybdenum cofactor + AMP + H2O (R09735, EC 2.10.1.1). Catalysed by molybdopterin molybdotransferase: DBW_0829.
* L-Serine <=> Pyruvate. L-Serine <=> Pyruvate + Ammonia (R00220, EC 4.3.1.19). Catalysed by threonine dehydratase: DBW_2123.
* 8-Amino-7-(carboxyamino)nonanoate <=> Dethiobiotin. 8-Amino-7-(carboxyamino)nonanoate + ATP <=> Dethiobiotin + ADP + Orthophosphate (R12934, EC 6.3.3.3). Catalysed by dethiobiotin synthetase: DBW_1917.
* GDP-4-dehydro-6-deoxy-D-mannose <=> GDP-4-amino-4,6-dideoxy-alpha-D-mannose. GDP-4-amino-4,6-dideoxy-alpha-D-mannose + 2-Oxoglutarate <=> GDP-4-dehydro-6-deoxy-D-mannose + L-Glutamate (R10460, EC 2.6.1.102). Catalysed by perosamine synthetase: DBW_1491.
* 1D-myo-Inositol 3-phosphate <=> myo-Inositol. 1D-myo-Inositol 3-phosphate + H2O <=> myo-Inositol + Orthophosphate (R01187, EC 3.1.3.25). Catalysed by myo-inositol-1(or 4)-monophosphatase: DBW_1353.
* L-Arginine <=> Agmatine. L-Arginine <=> Agmatine + CO2 (R00566, EC 4.1.1.19). Catalysed by arginine decarboxylase: DBW_2864.
* 5,10-Methylenetetrahydrofolate <=> 5,10-Methenyltetrahydrofolate. 5,10-Methylenetetrahydrofolate + NAD+ <=> 5,10-Methenyltetrahydrofolate + NADH (R01218, EC 1.5.1.15). Catalysed by methylenetetrahydrofolate dehydrogenase (NAD+): DBW_2270.
* UDP-alpha-D-galactose <=> UDP-glucose. UDP-glucose <=> UDP-alpha-D-galactose (R00291, EC 5.1.3.2). Catalysed by UDP-glucose 4-epimerase: DBW_2132.
* 1-Acyl-sn-glycerol 3-phosphate <=> Phosphatidate. Phosphatidate + CoA <=> 1-Acyl-sn-glycerol 3-phosphate + Acyl-CoA (R02241, EC 2.3.1.51). Catalysed by 1-acyl-sn-glycerol-3-phosphate acyltransferase: DBW_0931, DBW_1762, DBW_1902.
* (S)-1-Pyrroline-5-carboxylate <=> L-Proline. L-Proline + NAD+ <=> (S)-1-Pyrroline-5-carboxylate + NADH + H+ (R01248, EC 1.5.1.2). Catalysed by pyrroline-5-carboxylate reductase: DBW_3208.
* Fe-coproporphyrin III <=> Heme. Fe-coproporphyrin III + 2 S-Adenosyl-L-methionine <=> Heme + 2 CO2 + 2 5'-Deoxyadenosine + 2 L-Methionine (R12002, EC 1.3.98.6). Catalysed by AdoMet-dependent heme synthase: DBW_1050.
* L-Arogenate <=> L-Phenylalanine. L-Arogenate <=> L-Phenylalanine + H2O + CO2 (R00691, EC 4.2.1.51). Catalysed by chorismate mutase / prephenate dehydratase: DBW_2166.
* UDP-glucuronate <=> UDP-D-xylose. UDP-glucuronate <=> UDP-D-xylose + CO2 (R01384, EC 4.1.1.35). Catalysed by UDP-glucuronate decarboxylase: DBW_2135.
* N,N'-Diacetyllegionaminate <=> CMP-N,N'-diacetyllegionaminate. CTP + N,N'-Diacetyllegionaminate <=> CMP-N,N'-diacetyllegionaminate + Diphosphate (R10182, EC 2.7.7.82). Catalysed by CMP-N,N'-diacetyllegionaminic acid synthase: DBW_1496.
* Nitrate <=> Nitrite. Nitrate + Hydroquinone <=> Nitrite + Quinone + H2O (R09497, EC 1.7.5.1). Catalysed by nitrate reductase / nitrite oxidoreductase, alpha subunit: narG; nitrate reductase / nitrite oxidoreductase, beta subunit: DBW_2563; nitrate reductase gamma subunit: narX_1.
* Starch <=> D-Glucose 1-phosphate. Starch + Orthophosphate <=> Amylose + D-Glucose 1-phosphate (R02111, EC 2.4.1.1). Catalysed by glycogen phosphorylase: DBW_0872; 4-alpha-glucanotransferase: DBW_0959.
* Hexadecanoic acid <=> Palmitoyl-CoA. ATP + Hexadecanoic acid + CoA <=> AMP + Palmitoyl-CoA + Diphosphate (R01280, EC 6.2.1.3). Catalysed by long-chain-fatty-acid---CoA ligase: DBW_0034, DBW_0441, DBW_0936, DBW_1838.
* Ubiquinone + NADH + H+ => Ubiquinol + NAD+. Ubiquinone + NADH + H+ + 4 H+ <=> Ubiquinol + NAD+ + 4 H+ (R11945, EC 7.1.1.2). Catalysed by NADH-quinone oxidoreductase subunit A: DBW_0472, DBW_0702; NADH-quinone oxidoreductase subunit B: DBW_0473; NADH-quinone oxidoreductase subunit C: DBW_0474; NADH-quinone oxidoreductase subunit D: DBW_0475; NADH-quinone oxidoreductase subunit E: DBW_0476, DBW_0704; NADH-quinone oxidoreductase subunit F: DBW_0477, DBW_0705; NADH-quinone oxidoreductase subunit G: DBW_0478, DBW_0707; NADH-quinone oxidoreductase subunit H: DBW_0480, DBW_0708; NADH-quinone oxidoreductase subunit I: DBW_0481, DBW_0709; NADH-quinone oxidoreductase subunit J: DBW_0482, DBW_0710; NADH-quinone oxidoreductase subunit K: DBW_0483, DBW_0711; NADH-quinone oxidoreductase subunit L: DBW_0484, DBW_0712; NADH-quinone oxidoreductase subunit M: DBW_0485, DBW_0713; NADH-quinone oxidoreductase subunit N: DBW_0486, DBW_0714; NADH-quinone oxidoreductase subunit B/C/D: DBW_0703.
* D-Ribose 5-phosphate <=> 5-Phospho-alpha-D-ribose 1-diphosphate. ATP + D-Ribose 5-phosphate <=> AMP + 5-Phospho-alpha-D-ribose 1-diphosphate (R01049, EC 2.7.6.1). Catalysed by ribose-phosphate pyrophosphokinase: DBW_1286.
* Plastoquinol + Oxidized plastocyanin => Plastoquinone + Reduced plastocyanin. Plastoquinol + 2 Oxidized plastocyanin + 2 H+ <=> Plastoquinone + 2 Reduced plastocyanin + 4 H+ (R03817, EC 7.1.1.6). Catalysed by cytochrome b6-f complex iron-sulfur subunit: DBW_2723.
* 2-Oxoadipate <=> Glutaryl-CoA. 2-Oxoadipate + CoA + NAD+ <=> Glutaryl-CoA + CO2 + NADH + H+ (R01933, EC 1.2.1.-). Catalysed by dihydrolipoyl dehydrogenase: DBW_1236; 2-oxoglutarate dehydrogenase E2 component (dihydrolipoamide succinyltransferase): DBW_3248.
* 6-Deoxy-6-sulfo-D-fructose <=> 6-Deoxy-6-sulfo-D-fructose 1-phosphate. ATP + 6-Deoxy-6-sulfo-D-fructose <=> ADP + 6-Deoxy-6-sulfo-D-fructose 1-phosphate (R10970, EC 2.7.1.184). Catalysed by sulfofructose kinase: DBW_1532.
* Malonyl-[acyl-carrier protein] + Hexadecanoyl-[acp] <=> 3-Oxostearoyl-[acp]. Hexadecanoyl-[acp] + Malonyl-[acyl-carrier protein] <=> 3-Oxostearoyl-[acp] + Acyl-carrier protein + CO2 (R07762, EC 2.3.1.179, 2.3.1.41). Catalysed by 3-oxoacyl-[acyl-carrier-protein] synthase I: DBW_1758; 3-oxoacyl-[acyl-carrier-protein] synthase II: DBW_1760, DBW_1771, DBW_1772, DBW_1780, DBW_1822.
* 3-Oxostearoyl-[acp] <=> (3R)-3-Hydroxyoctadecanoyl-[acyl-carrier protein]. 3-Oxostearoyl-[acp] + NADPH + H+ <=> (3R)-3-Hydroxyoctadecanoyl-[acyl-carrier protein] + NADP+ (R07763, EC 1.1.1.100). Catalysed by 3-oxoacyl-[acyl-carrier protein] reductase: DBW_1757, DBW_1820.
* (3R)-3-Hydroxyoctadecanoyl-[acyl-carrier protein] <=> (2E)-Octadecenoyl-[acp]. (3R)-3-Hydroxyoctadecanoyl-[acyl-carrier protein] <=> (2E)-Octadecenoyl-[acp] + H2O (R07764, EC 2.3.1.-, 4.2.1.-). Catalysed by 3-hydroxyacyl-[acyl-carrier-protein] dehydratase: DBW_1769, DBW_2339.
* (2E)-Octadecenoyl-[acp] <=> Octadecanoyl-[acyl-carrier protein]. (2E)-Octadecenoyl-[acp] + NADH + H+ <=> Octadecanoyl-[acyl-carrier protein] + NAD+ (R07765, EC 1.3.1.9). Catalysed by enoyl-[acyl-carrier protein] reductase I: DBW_2590.
* Retinol <=> Retinal. Retinol + NAD+ <=> Retinal + NADH + H+ (R02124, EC 1.1.1.1). Catalysed by alcohol dehydrogenase, propanol-preferring: DBW_0860.
* CoA <=> Acyl-carrier protein. CoA + Apo-[acyl-carrier protein] <=> Adenosine 3',5'-bisphosphate + Acyl-carrier protein (R01625, EC 2.7.8.7, 2.7.8.-). Catalysed by holo-[acyl-carrier protein] synthase: DBW_1232; 4'-phosphopantetheinyl transferase: sfp (DBW_0732).
* Acyl-carrier protein <=> Pantetheine 4'-phosphate. Acyl-carrier protein + H2O <=> Pantetheine 4'-phosphate + Apo-[acyl-carrier protein] (R01623, EC 3.1.4.14). Catalysed by acyl carrier protein phosphodiesterase: DBW_2471.
* Pantetheine 4'-phosphate <=> Dephospho-CoA. Dephospho-CoA + H2O <=> Pantetheine 4'-phosphate + AMP (R03036, EC 3.6.1.9). Catalysed by nucleoside triphosphate diphosphatase: DBW_1814.
* Acetoacetyl-CoA <=> Acetoacetate. Succinyl-CoA + Acetoacetate <=> Succinate + Acetoacetyl-CoA (R00410, EC 2.8.3.5). Catalysed by 3-oxoacid CoA-transferase: scoA (DBW_3522).
* Acetoacetyl-CoA <=> (S)-3-Hydroxybutanoyl-CoA. (S)-3-Hydroxybutanoyl-CoA + NADP+ <=> Acetoacetyl-CoA + NADPH + H+ (R01976, EC 1.1.1.157). Catalysed by 3-hydroxybutyryl-CoA dehydrogenase: mmgB.
* (S)-3-Hydroxybutanoyl-CoA <=> (R)-3-Hydroxybutanoyl-CoA (R03276, EC 5.1.2.3). Catalysed by 3-hydroxyacyl-CoA dehydrogenase / enoyl-CoA hydratase / 3-hydroxybutyryl-CoA epimerase: DBW_2391.
* Propanoyl-CoA <=> Propanoyl phosphate. Propanoyl-CoA + Orthophosphate <=> Propanoyl phosphate + CoA (R00921, EC 2.3.1.8). Catalysed by phosphate acetyltransferase: DBW_2732; phosphate acetyltransferase: DBW_3152.
* Propanoyl-CoA <=> 2-Methylacetoacetyl-CoA. Propanoyl-CoA + Acetyl-CoA <=> CoA + 2-Methylacetoacetyl-CoA (R00927, EC 2.3.1.16). Catalysed by acetyl-CoA acyltransferase: fadA.
* L-Glutamate <=> L-Glutamine. L-Glutamine + H2O <=> L-Glutamate + Ammonia (R00256, EC 3.5.1.2, 6.3.5.5). Catalysed by carbamoyl-phosphate synthase large subunit: DBW_1939; carbamoyl-phosphate synthase small subunit: DBW_1940; phosphoribosylformylglycinamidine synthase subunit PurQ / glutaminase: DBW_1745.
* L-Glutamate <=> D-Glutamate (R00260, EC 5.1.1.3). Catalysed by glutamate racemase: DBW_3059.
* 2-Oxoglutarate <=> L-Glutamate. 2 L-Glutamate + NADP+ <=> L-Glutamine + 2-Oxoglutarate + NADPH + H+ (R00114, EC 1.4.1.13). Catalysed by glutamate synthase (NADPH) large chain: DBW_0796, DBW_2961; glutamate synthase (NADPH) small chain: DBW_2960.
* 2-Oxoglutarate <=> L-Glutamate. L-Glutamate + NAD+ + H2O <=> 2-Oxoglutarate + Ammonia + NADH + H+ (R00243, EC 1.4.1.2, 1.4.1.3). Catalysed by glutamate dehydrogenase (NAD(P)+): DBW_0093; glutamate dehydrogenase: DBW_2051.
* Glyoxylate <=> Glycolate. Glycolate + NADP+ <=> Glyoxylate + NADPH + H+ (R00465, EC 1.1.1.79). Catalysed by glyoxylate/hydroxypyruvate reductase: DBW_0694.
* (4R)-4-Hydroxy-2-oxoglutarate <=> L-erythro-4-Hydroxyglutamate. L-erythro-4-Hydroxyglutamate + 2-Oxoglutarate <=> (4R)-4-Hydroxy-2-oxoglutarate + L-Glutamate (R05052, EC 2.6.1.1). Catalysed by aspartate aminotransferase: DBW_2167.
* Glyoxylate <=> Glycolate. Glycolate + Acceptor <=> Glyoxylate + Reduced acceptor (R00476, EC 1.1.99.14). Catalysed by glycolate dehydrogenase FAD-linked subunit: DBW_3379, DBW_3516; glycolate dehydrogenase iron-sulfur subunit: DBW_3380, DBW_3515.
* Glycine <=> L-Threonine. L-Threonine <=> Glycine + Acetaldehyde (R00751, EC 4.1.2.48). Catalysed by threonine aldolase: DBW_0520.
* Ammonia <=> Hydroxylamine. Ammonia + NAD+ + H2O <=> Hydroxylamine + NADH + H+ (R00143, EC 1.7.99.1). Catalysed by hydroxylamine reductase: DBW_2256.
* Acetate <=> Acetyl-CoA. Acetyl-CoA + H2O <=> CoA + Acetate (R00227, EC 3.1.2.1). Catalysed by acetyl-CoA hydrolase: DBW_2512.
* Methylphosphonate <=> alpha-D-Ribose 1-methylphosphonate 5-triphosphate. ATP + Methylphosphonate <=> alpha-D-Ribose 1-methylphosphonate 5-triphosphate + Adenine (R10185, EC 2.7.8.37). Catalysed by alpha-D-ribose 1-methylphosphonate 5-triphosphate synthase subunit PhnL: DBW_3420; alpha-D-ribose 1-methylphosphonate 5-triphosphate synthase subunit PhnI: phnI (DBW_3417); alpha-D-ribose 1-methylphosphonate 5-triphosphate synthase subunit PhnH: phnH (DBW_3416); alpha-D-ribose 1-methylphosphonate 5-triphosphate synthase subunit PhnG: DBW_3415.
* alpha-D-Ribose 1-methylphosphonate 5-triphosphate <=> alpha-D-Ribose 1-methylphosphonate 5-phosphate. alpha-D-Ribose 1-methylphosphonate 5-triphosphate + H2O <=> alpha-D-Ribose 1-methylphosphonate 5-phosphate + Diphosphate (R10186, EC 3.6.1.63). Catalysed by alpha-D-ribose 1-methylphosphonate 5-triphosphate diphosphatase: phnM (DBW_3421).

This pathway is Metabolic pathways - Desulfuromonas sp. DDH964.
KEGG pathway deu01100
